blankName (QuantitativeBiology/ai-hackathon-humangem): Alanine, aspartate and glutamate metabolism
Organism: Homo sapiens
41 reactions and 35 genes.

1. 2-(Nomega-L-arginino)succinate arginine-lyase (fumarate-forming), EC 4.3.2.1
   arginine + fumarate ⇌ argininosuccinate  (cytosol)
   Genes: ASL
   Evidence: PMID 11092456, 12055339

2. (S)-1-pyrroline-5-carboxylate:NAD+ oxidoreductase, EC 1.5.1.12
   1-pyrroline-5-carboxylate + 2 H2O + NAD+ → glutamate + H+ + NADH  (mitochondria)
   Genes: ALDH4A1

3. L-glutamate:NAD+ oxidoreductase (deaminating), EC 1.4.1.3
   AKG + 2 H+ + NADH + NH3 ⇌ glutamate + H2O + NAD+  (mitochondria)
   Genes: GLUD1 or GLUD2
   Evidence: PMID 11254391, 3377777

4. L-glutamate:NADP+ oxidoreductase (deaminating), EC 1.4.1.3
   AKG + 2 H+ + NADPH + NH3 ⇌ glutamate + H2O + NADP+  (mitochondria)
   Genes: GLUD1 or GLUD2
   Evidence: PMID 11254391, 3377777

5. L-Aspartate:2-oxoglutarate aminotransferase, EC 2.6.1.1
   AKG + aspartate ⇌ glutamate + OAA  (mitochondria)
   Genes: GOT2
   Evidence: PMID 3207426, 7499788, 7719646

6. L-Alanine:2-oxoglutarate aminotransferase, EC 2.6.1.2
   AKG + alanine ⇌ glutamate + pyruvate  (mitochondria)
   Genes: GPT2
   Evidence: PMID 15663181, 2088925, 454616

7. 4-aminobutanoate:2-oxoglutarate aminotransferase, EC 2.6.1.19
   4-aminobutyrate + AKG ⇌ glutamate + succinate semialdehyde  (mitochondria)
   Genes: ABAT

8. succinate-semialdehyde:NADP+ oxidoreductase, EC 1.2.1.16
   H2O + NADP+ + succinate semialdehyde → 2 H+ + NADPH + succinate  (mitochondria)
   Genes: LDHA
   Evidence: PMID 4066712, 7814412

9. succinate-semialdehyde:NAD+ oxidoreductase, EC 1.2.1.24, 1.2.1.16
   H2O + NAD+ + succinate semialdehyde → 2 H+ + NADH + succinate  (mitochondria)
   Genes: ALDH5A1
   Evidence: PMID 3190233, 656447, 7616245, 7814412

10. Formation of 4-Hydroxy-Butyrate, EC 2.3.1.9
   H+ + NADH + succinate semialdehyde → NAD+ + 4-Hydroxy-Butyrate  (mitochondria)
   Evidence: PMID 9553943, 3126356

11. L-Glutamine:pyruvate aminotransferase, EC 2.6.1.15, 2.6.1.63
   glutamine + pyruvate → 2-oxoglutaramate + alanine  (mitochondria)
   Genes: AADAT or KYAT3
   Evidence: PMID 12850267, 1296212, 3003500, 4762917, 4797019, 4822504, 5059882

12. 2-oxoglutaramate amidohydrolase, EC 3.5.1.3
   2-oxoglutaramate + H2O → AKG + H+ + NH3  (mitochondria)
   Genes: NIT2
   Evidence: PMID 3003502, 319948, 4436326, 5114531, 894284

13. 3-sulfino-L-alanine:2-oxoglutarate aminotransferase, EC 2.6.1.1, 2.6.1.7
   3-sulfinoalanine + AKG + H+ → 3-sulfinylpyruvic acid + glutamate  (mitochondria)
   Genes: GOT2

14. L-tyrosine:2-oxoglutarate aminotransferase, EC 2.6.1.5, 2.6.1.57, 2.6.1.1
   AKG + tyrosine → 4-hydroxyphenylpyruvate + glutamate  (mitochondria)
   Genes: GOT2 or TAT

15. glutathione:NADP+ oxidoreductase, EC 1.8.1.7
   GSSG + H+ + NADPH → 2 GSH + NADP+  (mitochondria)
   Genes: GSR
   Evidence: PMID 10708558, 10781871, 1154381, 12821209, 237922, 3003504, 31912, 4380255, 6170346, 8981046, 9621574

16. Carbon-dioxide:ammonia ligase (ADP-forming,carbamate-phosphorylating), EC 6.3.4.16
   2 ATP + CO2 + H2O + NH3 → 2 ADP + carbamoyl-phosphate + 2 H+ + Pi  (mitochondria)
   Genes: CPS1
   Evidence: PMID 15897806, 175068, 2893372, 3886433, 4347313, 7248316

17. MAR08654, EC 6.3.4.16
   2 ATP + HCO3- + NH3 → 2 ADP + carbamoyl-phosphate + H+ + Pi  (mitochondria)
   Genes: CPS1

18. L-glutamine amidohydrolase, EC 3.5.1.2, 3.5.1.38
   glutamine + H2O → glutamate + H+ + NH3  (mitochondria)
   Genes: GLS
   Evidence: PMID 11015561, 11130979, 17267261, 6704422

19. glutathione:NADP+ oxidoreductase, EC 1.8.1.7
   GSSG + H+ + NADPH → 2 GSH + NADP+  (cytosol)
   Genes: GSR
   Evidence: PMID 10708558, 10781871, 1154381, 12821209, 237922, 3003504, 31912, 4380255, 6170346, 8981046, 9621574

20. MAR06972, EC 2.3.2.4
   5-oxoproline + GSH ⇌ gamma-glutamylglutathione  (cytosol)
   Genes: GGCT
   Evidence: PMID 2570694, 6150932

21. MAR06968, EC 2.3.1.1
   CoA + H+ + N-acetyl-L-asparagine ⇌ acetyl-CoA + asparagine  (mitochondria)
   Genes: NAGS
   Evidence: PMID 12594532, 12459178

22. acetyl-CoA:L-aspartate N-acetyltransferase
   acetyl-CoA + aspartate → CoA + H+ + N-acetyl-L-aspartate  (mitochondria)
   Genes: ASPNAT

23. L-asparagine amidohydrolase, EC 3.4.19.5
   asparagine + H2O → aspartate + H+ + NH3  (mitochondria)
   Genes: ASRGL1 or ASPG

24. MAR06969, EC 3.5.1.15
   H2O + N-acetyl-L-asparagine ⇌ acetate + asparagine  (cytosol)
   Genes: ASPA or ACY3
   Evidence: PMID 10837925, 8252036

25. L-asparagine amidohydrolase, EC 3.5.1.1, 3.5.1.38
   asparagine + H2O → aspartate + H+ + NH3  (cytosol)
   Genes: ASRGL1 or ASPG
   Evidence: PMID 4311065, 4894450

26. L-Citrulline:L-aspartate ligase (AMP-forming), EC 6.3.4.5
   aspartate + ATP + citrulline → AMP + argininosuccinate + H+ + PPi  (cytosol)
   Genes: ASS1
   Evidence: PMID 12055339, 518841, 6194510, 650761, 652976, 7776957

27. L-Aspartate:2-oxoglutarate aminotransferase, EC 2.6.1.1
   AKG + aspartate ⇌ glutamate + OAA  (cytosol)
   Genes: GOT1 or GOT1L1
   Evidence: PMID 3207426, 7499788, 7719646

28. L-Glutamate:ammonia ligase (ADP-forming), EC 6.3.1.2
   ATP + glutamate + NH3 → ADP + glutamine + Pi  (cytosol)
   Genes: GLUL
   Evidence: PMID 11080211, 1356223, 14583610, 16213501, 7595668, 8838581, 9053810

29. L-glutamine amidohydrolase, EC 3.5.1.2, 3.5.1.38
   glutamine + H2O → glutamate + H+ + NH3  (cytosol)
   Genes: GLS2
   Evidence: PMID 11015561, 11130979, 17267261, 6704422

30. L-Alanine:2-oxoglutarate aminotransferase, EC 2.6.1.2
   AKG + alanine ⇌ glutamate + pyruvate  (cytosol)
   Genes: GPT
   Evidence: PMID 15663181, 2088925, 454616

31. L-glutamate 1-carboxy-lyase (4-aminobutanoate-forming), EC 4.1.1.15
   glutamate + H+ → 4-aminobutyrate + CO2  (cytosol)
   Genes: GAD1 or GAD2

32. MAR06970, EC 2.6.1.2
   (S)-2-aminobutanoate + AKG ⇌ 2-oxobutyrate + glutamate  (cytosol)
   Genes: GPT
   Evidence: PMID 6820415

33. L-Glutamine:pyruvate aminotransferase, EC 2.6.1.15, 2.6.1.63
   glutamine + pyruvate → 2-oxoglutaramate + alanine  (cytosol)
   Genes: KYAT1
   Evidence: PMID 12850267, 1296212, 3003500, 4762917, 4797019, 4822504, 5059882

34. 2-oxoglutaramate amidohydrolase, EC 3.5.1.3
   2-oxoglutaramate + H2O → AKG + H+ + NH3  (cytosol)
   Genes: NIT2
   Evidence: PMID 3003502, 319948, 4436326, 5114531, 894284

35. alanine racemase
   D-alanine ⇌ alanine  (cytosol)

36. L-aspartate:L-glutamine amido-ligase (AMP-forming), EC 6.3.5.4
   aspartate + ATP + glutamine + H2O → AMP + asparagine + glutamate + H+ + PPi  (cytosol)
   Genes: ASNS
   Evidence: PMID 4216348

37. D-Aspartate:oxygen oxidoreductase (deaminating), EC 1.4.3.1
   D-aspartate + FAD + H2O → FADH2 + H+ + NH3 + OAA  (peroxisome)
   Genes: DDO

38. N-Acetyl-L-aspartate amidohydrolase, EC 3.5.1.15
   H2O + N-acetyl-L-aspartate → acetate + aspartate  (cytosol)
   Genes: ASPA or ACY3

39. MAR20071, EC 4.3.2.8
   epsilon-(gamma-L-Glutamyl)-L-lysine → 5-oxoproline + lysine  (cytosol)
   Genes: GGACT

40. MAR06971, EC 2.3.2.4
   (S)-2-aminobutanoate + 5-oxoproline ⇌ gamma-L-glutamyl-L-alpha-aminobutyrate  (cytosol)
   Genes: GGCT
   Evidence: PMID 2570694, 6150932

41. MAR20072, EC 4.3.2.8
   epsilon-(gamma-L-Glutamyl)-L-lysine → lysine + 5-oxoproline  (nucleus)
   Genes: GGACT